One subsystem of AGORA2 Streptococcus agalactiae BSU442, a genome-scale metabolic model of Streptococcus agalactiae BSU442, version 2.01: 120 reactions and 9 genes.

- 10-methyl-undecanoyl-ACP + H+ + Malonyl-[acyl-carrier protein] => 12-methyl-3-oxo-tridecanoyl-ACP + acyl carrier protein + CO2 in the cytosol. 10-methyl-undecanoyl-ACPmalonyl-[acyl-carrier-protein] C-acyltransferase (decarboxylating) (EC 2.3.1.41), encoded by (SAG0097_RS114160 or SAG0097_RS120770) and SAG0097_RS120795. MetaNetX MNXR47572.
- 12-methyl-3-oxo-tridecanoyl-ACP + H+ + NADPH <=> 12-methyl-3-hydroxy-tridecanoyl-ACP + NADP+ in the cytosol. 12-methyl-3-oxo-tridecanoyl-ACPNADP+ oxidoreductase (EC 1.1.1.100), encoded by SAG0097_RS114195 or SAG0097_RS120775. MetaNetX MNXR27700.
- 12-methyl-tridecanoyl-ACP + H+ + Malonyl-[acyl-carrier protein] => 14-methyl-3-oxo-pentadecanoyl-ACP + acyl carrier protein + CO2 in the cytosol. 12-methyl-tridecanoyl-ACPmalonyl-[acyl-carrier-protein] C-acyltransferase (decarboxylating) (EC 2.3.1.41), encoded by (SAG0097_RS114160 or SAG0097_RS120770) and SAG0097_RS120795. MetaNetX MNXR47573.
- 14-methyl-3-oxo-pentadecanoyl-ACP + H+ + NADPH <=> 14-methyl-3-hydroxy-pentadecanoyl-ACP + NADP+ in the cytosol. 14-methyl-3-oxo-pentadecanoyl-ACPNADP+ oxidoreductase (EC 1.1.1.100), encoded by SAG0097_RS114195 or SAG0097_RS120775. MetaNetX MNXR27704.
- 2-methylpropionyl-ACP,isobutyryl-ACP + H+ + Malonyl-[acyl-carrier protein] => 4-methyl-3-oxo-pentanoyl-ACP + acyl carrier protein + CO2 in the cytosol. 2-methylpropionyl-ACPmalonyl-[acyl-carrier-protein] C-acyltransferase (decarboxylating) (EC 2.3.1.41), encoded by SAG0097_RS120795 and (SAG0097_RS114160 or SAG0097_RS120770). MetaNetX MNXR47568.
- 4-methyl-3-oxo-pentanoyl-ACP + H+ + NADPH <=> 4-methyl-3-hydroxy-pentanoyl-ACP + NADP+ in the cytosol. 4-methyl-3-oxo-pentanoyl-ACPNADP+ oxidoreductase (EC 1.1.1.100), encoded by SAG0097_RS120775 or SAG0097_RS114195. MetaNetX MNXR27684.
- 3-methylbutanoyl-ACP,isovaleryl-ACP + H+ + Malonyl-[acyl-carrier protein] => 5-methyl-3-oxo-hexanoyl-ACP + acyl carrier protein + CO2 in the cytosol. 3-methylbutanoyl-ACPmalonyl-[acyl-carrier-protein] C-acyltransferase (decarboxylating) (EC 2.3.1.41), encoded by (SAG0097_RS114160 or SAG0097_RS120770) and SAG0097_RS120795. MetaNetX MNXR47561.
- 5-methyl-3-oxo-hexanoyl-ACP + H+ + NADPH <=> 5-methyl-3-hydroxy-hexanoyl-ACP + NADP+ in the cytosol. 5-methyl-3-oxo-hexanoyl-ACPNADP+ oxidoreductase (EC 1.1.1.100), encoded by SAG0097_RS120775 or SAG0097_RS114195. MetaNetX MNXR27659.
- 5-methyl-3-hydroxy-hexanoyl-ACP => 5-methyl-trans-hex-2-enoyl-ACP + H2O in the cytosol. 5-methyl-3-hydroxy-hexanoyl-ACP hydro-lyase (EC 4.2.1.59), no gene assigned. MetaNetX MNXR27660.
- 5-methyl-trans-hex-2-enoyl-ACP + H+ + NADPH => 5-methyl-hexanoyl-ACP + NADP+ in the cytosol. 5mthex2eACP[c][e]:nad[c]P+ oxidoreductase (A-specific) (EC 1.3.1.10), no gene assigned. MetaNetX MNXR27661.
- 5-methyl-hexanoyl-ACP + H+ + Malonyl-[acyl-carrier protein] => 7-methyl-3-oxo-octanoyl-ACP + acyl carrier protein + CO2 in the cytosol. 5-methyl-hexanoyl-ACPmalonyl-[acyl-carrier-protein] C-acyltransferase (decarboxylating) (EC 2.3.1.41), encoded by SAG0097_RS120795 and (SAG0097_RS114160 or SAG0097_RS120770). MetaNetX MNXR47562.
- 7-methyl-3-oxo-octanoyl-ACP + H+ + NADPH <=> 7-methyl-3-hydroxy-octanoyl-ACP + NADP+ in the cytosol. 7-methyl-3-oxo-octanoyl-ACPNADP+ oxidoreductase (EC 1.1.1.100), encoded by SAG0097_RS114195 or SAG0097_RS120775. MetaNetX MNXR27663.
- 7-methyl-3-hydroxy-octanoyl-ACP => 7-methyl-trans-oct-2-enoyl-ACP + H2O in the cytosol. 7-methyl-3-hydroxy-octanoyl-ACP hydro-lyase (EC 4.2.1.59), no gene assigned. MetaNetX MNXR27664.
- 7-methyl-trans-oct-2-enoyl-ACP + H+ + NADPH => 7-methyl-octanoyl-ACP + NADP+ in the cytosol. 7mtoct2eACP[c][e]:nad[c]P+ oxidoreductase (A-specific) (EC 1.3.1.10), no gene assigned. MetaNetX MNXR27665.
- 7-methyl-octanoyl-ACP + H+ + Malonyl-[acyl-carrier protein] => 9-methyl-3-oxo-decanoyl-ACP + acyl carrier protein + CO2 in the cytosol. 7-methyl-octanoyl-ACPmalonyl-[acyl-carrier-protein] C-acyltransferase (decarboxylating) (EC 2.3.1.41), encoded by SAG0097_RS120795 and (SAG0097_RS120770 or SAG0097_RS114160). MetaNetX MNXR47563.
- 9-methyl-3-oxo-decanoyl-ACP + H+ + NADPH <=> 9-methyl-3-hydroxy-decanoyl-ACP + NADP+ in the cytosol. 9-methyl-3-oxo-decanoyl-ACPNADP+ oxidoreductase (EC 1.1.1.100), encoded by SAG0097_RS120775 or SAG0097_RS114195. MetaNetX MNXR27667.
- 9-methyl-3-hydroxy-decanoyl-ACP => 9-methyl-trans-dec-2-enoyl-ACP + H2O in the cytosol. 9-methyl-3-hydroxy-decanoyl-ACP hydro-lyase (EC 4.2.1.59), no gene assigned. MetaNetX MNXR27668.
- 9-methyl-trans-dec-2-enoyl-ACP + H+ + NADH => 9-methyl-decanoyl-ACP + NAD+ in the cytosol. 9-methyl-trans-dec-2-enoyl-ACPNAD+ oxidoreductase (A-specific) (EC 1.3.1.9), no gene assigned. MetaNetX MNXR27715.
- 9-methyl-decanoyl-ACP + H+ + Malonyl-[acyl-carrier protein] => 11-methyl-3-oxo-dodecanoyl-ACP + acyl carrier protein + CO2 in the cytosol. 9-methyl-decanoyl-ACPmalonyl-[acyl-carrier-protein] C-acyltransferase (decarboxylating) (EC 2.3.1.41), encoded by (SAG0097_RS114160 or SAG0097_RS120770) and SAG0097_RS120795. MetaNetX MNXR47564.
- 11-methyl-3-oxo-dodecanoyl-ACP + H+ + NADPH <=> 11-methyl-3-hydroxy-dodecanoyl-ACP + NADP+ in the cytosol. 11-methyl-3-oxo-dodecanoyl-ACPNADP+ oxidoreductase (EC 1.1.1.100), encoded by SAG0097_RS120775 or SAG0097_RS114195. MetaNetX MNXR27671.
- 11-methyl-3-hydroxy-dodecanoyl-ACP => 11-methyl-trans-dodec-2-enoyl-ACP + H2O in the cytosol. 11-methyl-3-hydroxy-dodecanoyl-ACP hydro-lyase (EC 4.2.1.59), no gene assigned. MetaNetX MNXR27672.
- 11-methyl-trans-dodec-2-enoyl-ACP + H+ + NADH => 11-methyl-dodecanoyl-ACP + NAD+ in the cytosol. 11-methyl-trans-dodec-2-enoyl-ACPNAD+ oxidoreductase (A-specific) (EC 1.3.1.9), no gene assigned. MetaNetX MNXR27716.
- 11-methyl-dodecanoyl-ACP + H+ + Malonyl-[acyl-carrier protein] => 13-methyl-3-oxo-tetra-decanoyl-ACP + acyl carrier protein + CO2 in the cytosol. 11-methyl-dodecanoyl-ACPmalonyl-[acyl-carrier-protein] C-acyltransferase (decarboxylating) (EC 2.3.1.41), encoded by (SAG0097_RS120770 or SAG0097_RS114160) and SAG0097_RS120795. MetaNetX MNXR47565.
- 13-methyl-3-oxo-tetra-decanoyl-ACP + H+ + NADPH <=> 13-methyl-3-hydroxy-tetra-decanoyl-ACP + NADP+ in the cytosol. 13-methyl-3-oxo-tetra-decanoyl-ACPNADP+ oxidoreductase (EC 1.1.1.100), encoded by SAG0097_RS120775 or SAG0097_RS114195. MetaNetX MNXR27675.
- 13-methyl-3-hydroxy-tetra-decanoyl-ACP => 13-methyl-trans-tetra-dec-2-enoyl-ACP + H2O in the cytosol. 13-methyl-3-hydroxy-tetra-decanoyl-ACP hydro-lyase (EC 4.2.1.59), no gene assigned. MetaNetX MNXR27676.
- 13-methyl-trans-tetra-dec-2-enoyl-ACP + H+ + NADH => 13-methyl-tetra-decanoyl-ACP + NAD+ in the cytosol. 13-methyl-trans-tetra-dec-2-enoyl-ACPNAD+ oxidoreductase (A-specific) (EC 1.3.1.9), no gene assigned. MetaNetX MNXR27717.
- 13-methyl-tetra-decanoyl-ACP + H+ + Malonyl-[acyl-carrier protein] => 15-methyl-3-oxo-hexa-decanoyl-ACP + acyl carrier protein + CO2 in the cytosol. 13-methyl-tetra-decanoyl-ACPmalonyl-[acyl-carrier-protein] C-acyltransferase (decarboxylating) (EC 2.3.1.41), encoded by (SAG0097_RS120770 or SAG0097_RS114160) and SAG0097_RS120795. MetaNetX MNXR47566.
- 15-methyl-3-oxo-hexa-decanoyl-ACP + H+ + NADPH <=> 15-methyl-3-hydroxy-hexa-decanoyl-ACP + NADP+ in the cytosol. 15-methyl-3-oxo-hexa-decanoyl-ACPNADP+ oxidoreductase (EC 1.1.1.100), encoded by SAG0097_RS120775 or SAG0097_RS114195. MetaNetX MNXR27679.
- 15-methyl-3-hydroxy-hexa-decanoyl-ACP => 15-methyl-trans-hexa-dec-2-enoyl-ACP + H2O in the cytosol. 15-methyl-3-hydroxy-hexa-decanoyl-ACP hydro-lyase (EC 4.2.1.59), no gene assigned. MetaNetX MNXR27680.
- 15-methyl-trans-hexa-dec-2-enoyl-ACP + H+ + NADPH => 15-methyl-hexa-decanoyl-ACP + NADP+ in the cytosol. 15mtpalm2eACP[c][e]:nad[c]P+ oxidoreductase (A-specific) (EC 1.3.1.10), no gene assigned. MetaNetX MNXR27681.
- 2-methylbutanoyl-ACP,2-methylbutyryl-ACP + H+ + Malonyl-[acyl-carrier protein] => 4-methyl-3-oxo-hexanoyl-ACP + acyl carrier protein + CO2 in the cytosol. 4-methyl-3-oxo-hexanoyl-ACPmalonyl-[acyl-carrier-protein] C-acyltransferase (decarboxylating) (EC 2.3.1.41), encoded by (SAG0097_RS120770 or SAG0097_RS114160) and SAG0097_RS120795. MetaNetX MNXR47554.
- 4-methyl-3-oxo-hexanoyl-ACP + H+ + NADPH <=> 4-methyl-3-hydroxy-hexanoyl-ACP + NADP+ in the cytosol. 4-methyl-3-oxo-hexanoyl-ACPNADP+ oxidoreductase (EC 1.1.1.100), encoded by SAG0097_RS114195 or SAG0097_RS120775. MetaNetX MNXR27634.
- 4-methyl-3-hydroxy-hexanoyl-ACP => 4-methyl-trans-hex-2-enoyl-ACP + H2O in the cytosol. 4-methyl-3-hydroxy-hexanoyl-ACP hydro-lyase (EC 4.2.1.59), no gene assigned. MetaNetX MNXR27635.
- 4-methyl-trans-hex-2-enoyl-ACP + H+ + NADPH => 4-methyl-hexanoyl-ACP + NADP+ in the cytosol. 4mthex2eACP[c][e]:nad[c]P+ oxidoreductase (A-specific) (EC 1.3.1.10), no gene assigned. MetaNetX MNXR27636.
- 4-methyl-hexanoyl-ACP + H+ + Malonyl-[acyl-carrier protein] => 6-methyl-3-oxo-octanoyl-ACP + acyl carrier protein + CO2 in the cytosol. 4-methyl-hexanoyl-ACPmalonyl-[acyl-carrier-protein] C-acyltransferase (decarboxylating) (EC 2.3.1.41), encoded by (SAG0097_RS114160 or SAG0097_RS120770) and SAG0097_RS120795. MetaNetX MNXR47555.
- 6-methyl-3-oxo-octanoyl-ACP + H+ + NADPH <=> 6-methyl-3-hydroxy-octanoyl-ACP + NADP+ in the cytosol. 6-methyl-3-oxo-octanoyl-ACPNADP+ oxidoreductase (EC 1.1.1.100), encoded by SAG0097_RS114195 or SAG0097_RS120775. MetaNetX MNXR27638.
- 6-methyl-3-hydroxy-octanoyl-ACP => 6-methyl-trans-oct-2-enoyl-ACP + H2O in the cytosol. 6-methyl-3-hydroxy-octanoyl-ACP hydro-lyase (EC 4.2.1.59), no gene assigned. MetaNetX MNXR27639.
- 6-methyl-trans-oct-2-enoyl-ACP + H+ + NADH => 6-methyl-octanoyl-ACP + NAD+ in the cytosol. 6-methyl-trans-oct-2-enoyl-ACPNAD+ oxidoreductase (A-specific) (EC 1.3.1.9), no gene assigned. MetaNetX MNXR27708.
- 6-methyl-octanoyl-ACP + H+ + Malonyl-[acyl-carrier protein] => 8-methyl-3-oxo-decanoyl-ACP + acyl carrier protein + CO2 in the cytosol. 6-methyl-octanoyl-ACPmalonyl-[acyl-carrier-protein] C-acyltransferase (decarboxylating) (EC 2.3.1.41), encoded by SAG0097_RS120795 and (SAG0097_RS120770 or SAG0097_RS114160). MetaNetX MNXR47556.
- 8-methyl-3-oxo-decanoyl-ACP + H+ + NADPH <=> 8-methyl-3-hydroxy-decanoyl-ACP + NADP+ in the cytosol. 8-methyl-3-oxo-decanoyl-ACPNADP+ oxidoreductase (EC 1.1.1.100), encoded by SAG0097_RS114195 or SAG0097_RS120775. MetaNetX MNXR27642.
- 8-methyl-3-hydroxy-decanoyl-ACP => 8-methyl-trans-dec-2-enoyl-ACP + H2O in the cytosol. 8-methyl-3-hydroxy-decanoyl-ACP hydro-lyase (EC 4.2.1.59), no gene assigned. MetaNetX MNXR27643.
- 8-methyl-trans-dec-2-enoyl-ACP + H+ + NADH => 8-methyl-decanoyl-ACP + NAD+ in the cytosol. 8-methyl-trans-dec-2-enoyl-ACPNAD+ oxidoreductase (A-specific) (EC 1.3.1.9), no gene assigned. MetaNetX MNXR27709.
- 8-methyl-decanoyl-ACP + H+ + Malonyl-[acyl-carrier protein] => 10-methyl-3-oxo-dodecanoyl-ACP + acyl carrier protein + CO2 in the cytosol. 8-methyl-decanoyl-ACPmalonyl-[acyl-carrier-protein] C-acyltransferase (decarboxylating) (EC 2.3.1.41), encoded by SAG0097_RS120795 and (SAG0097_RS120770 or SAG0097_RS114160). MetaNetX MNXR47557.
- 10-methyl-3-oxo-dodecanoyl-ACP + H+ + NADPH <=> 10-methyl-3-hydroxy-dodecanoyl-ACP + NADP+ in the cytosol. 10-methyl-3-oxo-dodecanoyl-ACPNADP+ oxidoreductase (EC 1.1.1.100), encoded by SAG0097_RS114195 or SAG0097_RS120775. MetaNetX MNXR27646.
- 10-methyl-3-hydroxy-dodecanoyl-ACP => 10-methyl-trans-dodec-2-enoyl-ACP + H2O in the cytosol. 10-methyl-3-hydroxy-dodecanoyl-ACP hydro-lyase (EC 4.2.1.59), no gene assigned. MetaNetX MNXR27647.
- 10-methyl-trans-dodec-2-enoyl-ACP + H+ + NADPH => 10-methyl-dodecanoyl-ACP + NADP+ in the cytosol. 10mtddec2eACP[c][e]:nad[c]P+ oxidoreductase (A-specific) (EC 1.3.1.10), no gene assigned. MetaNetX MNXR27648.
- 10-methyl-dodecanoyl-ACP + H+ + Malonyl-[acyl-carrier protein] => 12-methyl-3-oxo-tetra-decanoyl-ACP + acyl carrier protein + CO2 in the cytosol. 10-methyl-dodecanoyl-ACPmalonyl-[acyl-carrier-protein] C-acyltransferase (decarboxylating) (EC 2.3.1.41), encoded by SAG0097_RS120795 and (SAG0097_RS114160 or SAG0097_RS120770). MetaNetX MNXR47558.
- 12-methyl-3-oxo-tetra-decanoyl-ACP + H+ + NADPH <=> 12-methyl-3-hydroxy-tetra-decanoyl-ACP + NADP+ in the cytosol. 12-methyl-3-oxo-tetra-decanoyl-ACPNADP+ oxidoreductase (EC 1.1.1.100), encoded by SAG0097_RS114195 or SAG0097_RS120775. MetaNetX MNXR27650.
- 12-methyl-3-hydroxy-tetra-decanoyl-ACP => 12-methyl-trans-tetra-dec-2-enoyl-ACP + H2O in the cytosol. 12-methyl-3-hydroxy-tetra-decanoyl-ACP hydro-lyase (EC 4.2.1.59), no gene assigned. MetaNetX MNXR27651.
- 12-methyl-trans-tetra-dec-2-enoyl-ACP + H+ + NADH => 12-methyl-tetra-decanoyl-ACP + NAD+ in the cytosol. 12-methyl-trans-tetra-dec-2-enoyl-ACPNAD+ oxidoreductase (A-specific) (EC 1.3.1.9), no gene assigned. MetaNetX MNXR27711.
- 12-methyl-tetra-decanoyl-ACP + H+ + Malonyl-[acyl-carrier protein] => 14-methyl-3-oxo-hexa-decanoyl-ACP + acyl carrier protein + CO2 in the cytosol. 12-methyl-tetra-decanoyl-ACPmalonyl-[acyl-carrier-protein] C-acyltransferase (decarboxylating) (EC 2.3.1.41), encoded by SAG0097_RS120795 and (SAG0097_RS120770 or SAG0097_RS114160). MetaNetX MNXR47559.
- 14-methyl-3-oxo-hexa-decanoyl-ACP + H+ + NADPH <=> 14-methyl-3-hydroxy-hexa-decanoyl-ACP + NADP+ in the cytosol. 14-methyl-3-oxo-hexa-decanoyl-ACPNADP+ oxidoreductase (EC 1.1.1.100), encoded by SAG0097_RS114195 or SAG0097_RS120775. MetaNetX MNXR27654.
- 14-methyl-3-hydroxy-hexa-decanoyl-ACP => 14-methyl-trans-hexa-dec-2-enoyl-ACP + H2O in the cytosol. 14-methyl-3-hydroxy-hexa-decanoyl-ACP hydro-lyase (EC 4.2.1.59), no gene assigned. MetaNetX MNXR27655.
- 14-methyl-trans-hexa-dec-2-enoyl-ACP + H+ + NADPH => 14-methyl-hexa-decanoyl-ACP + NADP+ in the cytosol. 14mtpalm2eACP[c][e]:nad[c]P+ oxidoreductase (A-specific) (EC 1.3.1.10), no gene assigned. MetaNetX MNXR27656.
- 4-methyl-pentanoyl-ACP + H+ + Malonyl-[acyl-carrier protein] => 6-methyl-3-oxo-heptanoyl-ACP + acyl carrier protein + CO2 in the cytosol. 4-methyl-pentanoyl-ACPmalonyl-[acyl-carrier-protein] C-acyltransferase (decarboxylating) (EC 2.3.1.41), encoded by (SAG0097_RS120770 or SAG0097_RS114160) and SAG0097_RS120795. MetaNetX MNXR47569.
- 6-methyl-3-oxo-heptanoyl-ACP + H+ + NADPH <=> 6-methyl-3-hydroxy-heptanoyl-ACP + NADP+ in the cytosol. 6-methyl-3-oxo-heptanoyl-ACPNADP+ oxidoreductase (EC 1.1.1.100), encoded by SAG0097_RS120775 or SAG0097_RS114195. MetaNetX MNXR27688.
- 6-methyl-heptanoyl-ACP + H+ + Malonyl-[acyl-carrier protein] => 8-methyl-3-oxo-nonanoyl-ACP + acyl carrier protein + CO2 in the cytosol. 6-methyl-heptanoyl-ACPmalonyl-[acyl-carrier-protein] C-acyltransferase (decarboxylating) (EC 2.3.1.41), encoded by (SAG0097_RS114160 or SAG0097_RS120770) and SAG0097_RS120795. MetaNetX MNXR47570.
- 8-methyl-3-oxo-nonanoyl-ACP + H+ + NADPH <=> 8-methyl-3-hydroxy-nonanoyl-ACP + NADP+ in the cytosol. 8-methyl-3-oxo-nonanoyl-ACPNADP+ oxidoreductase (EC 1.1.1.100), encoded by SAG0097_RS120775 or SAG0097_RS114195. MetaNetX MNXR27692.
- 8-methyl-nonanoyl-ACP + H+ + Malonyl-[acyl-carrier protein] => 10-methyl-3-oxo-undecanoyl-ACP + acyl carrier protein + CO2 in the cytosol. 8-methyl-nonanoyl-ACPmalonyl-[acyl-carrier-protein] C-acyltransferase (decarboxylating) (EC 2.3.1.41), encoded by (SAG0097_RS120770 or SAG0097_RS114160) and SAG0097_RS120795. MetaNetX MNXR47571.
- 10-methyl-3-oxo-undecanoyl-ACP + H+ + NADPH <=> 10-methyl-3-hydroxy-undecanoyl-ACP + NADP+ in the cytosol. 10-methyl-3-oxo-undecanoyl-ACPNADP+ oxidoreductase (EC 1.1.1.100), encoded by SAG0097_RS120775 or SAG0097_RS114195. MetaNetX MNXR27696.
- 2-Methylprop-2-enoyl-CoA + H2O => (S)-3-Hydroxyisobutyryl-CoA in the cytosol. 3-hydroxyacyl-CoA dehydratase (3-hydroxyisobutyryl-CoA) (EC 4.2.1.17), encoded by WP_000667365.1. MetaNetX MNXR32870.
- 2-methylcrotonoyl-CoA(4-) + H2O <=> (2S,3S)-3-hydroxy-2-methylbutanoyl-CoA(4-) in the cytosol. 2-Methylprop-2-enoyl-CoA (2-Methylbut-2-enoyl-CoA) (EC 4.2.1.17), encoded by WP_000667365.1. MetaNetX MNXR1873.
- (2S,3S)-3-hydroxy-2-methylbutanoyl-CoA(4-) + NAD+ <=> 2-methylacetoacetyl-CoA(4-) + H+ + NADH in the cytosol. 3-hydroxyacyl-CoA dehydrogenase (2-Methylacetoacetyl-CoA) (EC 1.1.1.35), encoded by (SAG0097_RS112550 and unknown gene) or SAG0097_RS112550. MetaNetX MNXR2909.
- ATP + CoA + tetradecanoate (n-C14:0) => AMP + Diphosphate + Tetradecanoyl-CoA (n-C14:0CoA) in the cytosol. Fatty-Acid- Coenzyme A Ligase (Tetradecanoate) (EC 6.2.1.3), encoded by SAG0097_RS0110940 or WP_000168118.1.
- ATP + CoA + Hexadecanoate (n-C16:0) => AMP + Palmitoyl-CoA (n-C16:0CoA) + Diphosphate in the cytosol. C160 Fatty Acid Activation (EC 6.2.1.3), encoded by SAG0097_RS0110940 or WP_000168118.1.
- ATP + CoA + Hexadecenoate (n-C16:1) <=> AMP + Hexadecenoyl-CoA (n-C16:1CoA) + Diphosphate in the cytosol. Fatty-Acid- Coenzyme A Ligase (Hexadecenoate), encoded by WP_000168118.1 or SAG0097_RS0110940. MetaNetX MNXR99156.
- ATP + CoA + octadecanoate (n-C18:0) => AMP + Diphosphate + Stearoyl-CoA (n-C18:0CoA) in the cytosol. C180 Fatty Acid Activation (EC 6.2.1.3), encoded by WP_000168118.1 or SAG0097_RS0110940.
- ATP + CoA + octadecenoate (n-C18:1) => AMP + Octadecenoyl-CoA (n-C18:1CoA) + Diphosphate in the cytosol. C181 Fatty Acid Activation (EC 6.2.1.3), encoded by WP_000168118.1 or SAG0097_RS0110940.
- ATP + CoA + Fatty acid (Anteiso-C15:0) <=> fa4coa,Anteiso-C15:0 CoA Anteisopentadecanoyl-CoA + AMP + Diphosphate in the cytosol. fatty-acid--CoA ligase (ANTEISO15) (EC 6.2.1.3), encoded by WP_000168118.1 or SAG0097_RS0110940. MetaNetX MNXR27602.
- ATP + CoA + Fatty acid (Anteiso-C17:0) <=> fa12coa,Anteiso-C17:0 CoA Anteisoheptadecanoyl-CoA + AMP + Diphosphate in the cytosol. fatty-acid--CoA ligase (ANTEISO17) (EC 6.2.1.3), encoded by SAG0097_RS0110940 or WP_000168118.1. MetaNetX MNXR27605.
- ATP + CoA + Fatty acid (Iso-C14:0) <=> AMP + fa1coa,Iso-C14:0 CoA Isotetradecanoyl-CoA + Diphosphate in the cytosol. fatty-acid--CoA ligase (ISO14) (EC 6.2.1.3), encoded by SAG0097_RS0110940 or WP_000168118.1. MetaNetX MNXR27601.
- ATP + CoA + Fatty acid (Iso-C15:0) <=> AMP + fa3coa,Iso-C15:0 CoA Isopentadecanoyl-CoA + Diphosphate in the cytosol. fatty-acid--CoA ligase (ISO15) (EC 6.2.1.3), encoded by WP_000168118.1 or SAG0097_RS0110940. MetaNetX MNXR27603.
- ATP + CoA + Fatty acid (iso-C16:0) <=> AMP + fa6coa,Iso-C16:0 CoA Isohexadecanoyl-CoA + Diphosphate in the cytosol. fatty-acid--CoA ligase (ISO16) (EC 6.2.1.3), encoded by SAG0097_RS0110940 or WP_000168118.1. MetaNetX MNXR27604.
- ATP + CoA + Fatty acid (Iso-C17:0) <=> AMP + fa11coa, Iso-C17:0 CoA Isoheptadecanoyl-CoA + Diphosphate in the cytosol. fatty-acid--CoA ligase (ISO17) (EC 6.2.1.3), encoded by WP_000168118.1 or SAG0097_RS0110940. MetaNetX MNXR27606.
- Acetoacetyl-CoA + H+ + NADH <=> (S)-3-hydroxybutanoyl-CoA(4-) + NAD+ in the cytosol. 3-hydroxyacyl-CoA dehydrogenase (acetoacetyl-CoA) (EC 1.1.1.35), encoded by (unknown gene and SAG0097_RS112550) or SAG0097_RS112550. MetaNetX MNXR2899.
- (S)-3-hydroxybutanoyl-CoA(4-) <=> crotonoyl-CoA(4-) + H2O in the cytosol. 3-hydroxyacyl-CoA dehydratase (3-hydroxybutanoyl-CoA) (EC 4.2.1.17), encoded by WP_000667365.1. MetaNetX MNXR1863.
- 3-Oxohexanoyl-CoA + H+ + NADH <=> (S)-3-Hydroxyhexanoyl-CoA + NAD+ in the cytosol. 3-hydroxyacyl-CoA dehydrogenase (3-oxohexanoyl-CoA) (EC 1.1.1.35), encoded by (unknown gene and SAG0097_RS112550) or SAG0097_RS112550. MetaNetX MNXR2901.
- 3-Oxooctanoyl-CoA + H+ + NADH <=> (S)-3-Hydroxyoctanoyl-CoA + NAD+ in the cytosol. 3-hydroxyacyl-CoA dehydrogenase (3-oxooctanoyl-CoA) (EC 1.1.1.35), encoded by (SAG0097_RS112550 and unknown gene) or SAG0097_RS112550. MetaNetX MNXR2902.
- (S)-3-Hydroxyoctanoyl-CoA <=> H2O + trans-Oct-2-enoyl-CoA in the cytosol. 3-hydroxyacyl-CoA dehydratase (3-hydroxyoctanoyl-CoA) (EC 4.2.1.17), encoded by WP_000667365.1. MetaNetX MNXR1867.
- 3-Oxodecanoyl-CoA + H+ + NADH <=> (S)-3-Hydroxydecanoyl-CoA + NAD+ in the cytosol. 3-hydroxyacyl-CoA dehydrogenase (3-oxodecanoyl-CoA) (EC 1.1.1.35), encoded by (SAG0097_RS112550 and unknown gene) or SAG0097_RS112550. MetaNetX MNXR2903.
- (S)-3-Hydroxydecanoyl-CoA <=> trans-Dec-2-enoyl-CoA + H2O in the cytosol. 3-hydroxyacyl-CoA dehydratase (3-hydroxydecanoyl-CoA) (EC 4.2.1.17), encoded by WP_000667365.1. MetaNetX MNXR1868.
- 3-Oxododecanoyl-CoA + H+ + NADH <=> (S)-3-Hydroxydodecanoyl-CoA + NAD+ in the cytosol. 3-hydroxyacyl-CoA dehydrogenase (3-oxododecanoyl-CoA) (EC 1.1.1.35), encoded by (unknown gene and SAG0097_RS112550) or SAG0097_RS112550. MetaNetX MNXR2904.
- (S)-3-Hydroxydodecanoyl-CoA <=> trans-Dodec-2-enoyl-CoA + H2O in the cytosol. 3-hydroxyacyl-CoA dehydratase (3-hydroxydodecanoyl-CoA) (EC 4.2.1.17), encoded by WP_000667365.1. MetaNetX MNXR1869.
- 3-Oxotetradecanoyl-CoA + H+ + NADH <=> (S)-3-Hydroxytetradecanoyl-CoA + NAD+ in the cytosol. 3-hydroxyacyl-CoA dehydrogenase (3-oxotetradecanoyl-CoA) (EC 1.1.1.35), encoded by (SAG0097_RS112550 and unknown gene) or SAG0097_RS112550. MetaNetX MNXR2905.
- (S)-3-Hydroxytetradecanoyl-CoA <=> H2O + trans-Tetradec-2-enoyl-CoA in the cytosol. 3-hydroxyacyl-CoA dehydratase (3-hydroxytetradecanoyl-CoA) (EC 4.2.1.17), encoded by WP_000667365.1. MetaNetX MNXR1870.
- 3-oxopalmitoyl-CoA(4-) + H+ + NADH <=> (S)-3-Hydroxyhexadecanoyl-CoA + NAD+ in the cytosol. 3-hydroxyacyl-CoA dehydrogenase (3-oxohexadecanoyl-CoA) (EC 1.1.1.35), encoded by (unknown gene and SAG0097_RS112550) or SAG0097_RS112550. MetaNetX MNXR2906.
- (S)-3-Hydroxyhexadecanoyl-CoA <=> H2O + trans-Hexadec-2-enoyl-CoA in the cytosol. 3-hydroxyacyl-CoA dehydratase (3-hydroxyhexadecanoyl-CoA) (EC 4.2.1.17), encoded by WP_000667365.1. MetaNetX MNXR1871.
- (3S)-3-Hydroxyadipyl-CoA + NAD+ => H+ + NADH + 3-Oxoadipyl-CoA in the cytosol. 3-hydroxyadipyl-CoA dehydrogenase (NADH) (EC 1.1.1.35), encoded by (unknown gene and SAG0097_RS112550) or SAG0097_RS112550. MetaNetX MNXR60328.
- Acetyl-ACP + H+ + Malonyl-[acyl-carrier protein] => acyl carrier protein + Acetoacetyl-ACP + CO2 in the cytosol. beta-ketoacyl-ACP synthase (EC 2.3.1.41), encoded by (SAG0097_RS114160 or SAG0097_RS120770) and SAG0097_RS120795. MetaNetX MNXR83172.
- Acetoacetyl-ACP + H+ + NADPH <=> (3R)-3-Hydroxyacyl-[acyl-carrier protein] + NADP+ in the cytosol. 3-oxoacyl-[acyl-carrier-protein] reductase (n-C4:0) (EC 1.1.1.100), encoded by SAG0097_RS120775 or SAG0097_RS114195. MetaNetX MNXR74285.
- (3R)-3-Hydroxyacyl-[acyl-carrier protein] => But-2-enoyl-[acyl-carrier protein] + H2O in the cytosol. 3-hydroxyacyl-[acyl-carrier-protein] dehydratase (n-C4:0) (EC 4.2.1.59), no gene assigned. MetaNetX MNXR71008.
- But-2-enoyl-[acyl-carrier protein] + H+ + NADH => Butyryl-ACP (n-C4:0ACP) + NAD+ in the cytosol. enoyl-[acyl-carrier-protein] reductase (NADH) (n-C4:0) (EC 1.3.1.9), no gene assigned.
- Butyryl-ACP (n-C4:0ACP) + H+ + Malonyl-[acyl-carrier protein] => 3-Oxohexanoyl-[acyl-carrier protein] + acyl carrier protein + CO2 in the cytosol. 3-oxoacyl-[acyl-carrier-protein] synthase (n-C6:0) (EC 2.3.1.41), encoded by SAG0097_RS120795 and (SAG0097_RS120770 or SAG0097_RS114160). MetaNetX MNXR81385.
- 3-Oxohexanoyl-[acyl-carrier protein] + H+ + NADPH <=> (R)-3-Hydroxyhexanoyl-[acyl-carrier protein] + NADP+ in the cytosol. 3-oxoacyl-[acyl-carrier-protein] reductase (n-C6:0) (EC 1.1.1.100), encoded by SAG0097_RS120775 or SAG0097_RS114195. MetaNetX MNXR68190.
- (R)-3-Hydroxyhexanoyl-[acyl-carrier protein] => H2O + trans-Hex-2-enoyl-[acyl-carrier protein] in the cytosol. 3-hydroxyacyl-[acyl-carrier-protein] dehydratase (n-C6:0) (EC 4.2.1.59), no gene assigned. MetaNetX MNXR68177.
- H+ + NADH + trans-Hex-2-enoyl-[acyl-carrier protein] => Hexanoyl-ACP (n-C6:0ACP) + NAD+ in the cytosol. enoyl-[acyl-carrier-protein] reductase (NADH) (n-C6:0) (EC 1.3.1.9), no gene assigned. MetaNetX MNXR68780.
- H+ + Hexanoyl-ACP (n-C6:0ACP) + Malonyl-[acyl-carrier protein] => 3-Oxooctanoyl-[acyl-carrier protein] + acyl carrier protein + CO2 in the cytosol. 3-oxoacyl-[acyl-carrier-protein] synthase (n-C8:0) (EC 2.3.1.41), encoded by SAG0097_RS120795 and (SAG0097_RS114160 or SAG0097_RS120770). MetaNetX MNXR81386.
- 3-Oxooctanoyl-[acyl-carrier protein] + H+ + NADPH <=> (R)-3-Hydroxyoctanoyl-[acyl-carrier protein] + NADP+ in the cytosol. 3-oxoacyl-[acyl-carrier-protein] reductase (n-C8:0) (EC 1.1.1.100), encoded by SAG0097_RS114195 or SAG0097_RS120775. MetaNetX MNXR68191.
- (R)-3-Hydroxyoctanoyl-[acyl-carrier protein] => H2O + trans-Oct-2-enoyl-[acyl-carrier protein] in the cytosol. 3-hydroxyacyl-[acyl-carrier-protein] dehydratase (n-C8:0) (EC 4.2.1.59), no gene assigned. MetaNetX MNXR68178.
- H+ + NADH + trans-Oct-2-enoyl-[acyl-carrier protein] => NAD+ + Octanoyl-ACP (n-C8:0ACP) in the cytosol. enoyl-[acyl-carrier-protein] reductase (NADH) (n-C8:0) (EC 1.3.1.9), no gene assigned. MetaNetX MNXR68782.
- H+ + Malonyl-[acyl-carrier protein] + Octanoyl-ACP (n-C8:0ACP) => 3-Oxodecanoyl-[acyl-carrier protein] + acyl carrier protein + CO2 in the cytosol. 3-oxoacyl-[acyl-carrier-protein] synthase (n-C10:0) (EC 2.3.1.41), encoded by SAG0097_RS120795 and (SAG0097_RS120770 or SAG0097_RS114160). MetaNetX MNXR81380.
- 3-Oxodecanoyl-[acyl-carrier protein] + H+ + NADPH <=> (R)-3-Hydroxydecanoyl-[acyl-carrier protein] + NADP+ in the cytosol. 3-oxoacyl-[acyl-carrier-protein] reductase (n-C10:0) (EC 1.1.1.100), encoded by SAG0097_RS114195 or SAG0097_RS120775. MetaNetX MNXR68183.
- (R)-3-Hydroxydecanoyl-[acyl-carrier protein] => H2O + trans-Dec-2-enoyl-[acyl-carrier protein] in the cytosol. 3-hydroxyacyl-[acyl-carrier-protein] dehydratase (n-C10:0) (EC 4.2.1.59), no gene assigned. MetaNetX MNXR68167.
- H+ + NADH + trans-Dec-2-enoyl-[acyl-carrier protein] => Decanoyl-ACP (n-C10:0ACP) + NAD+ in the cytosol. enoyl-[acyl-carrier-protein] reductase (NADH) (n-C10:0) (EC 1.3.1.9), no gene assigned. MetaNetX MNXR68768.
- Decanoyl-ACP (n-C10:0ACP) + H+ + Malonyl-[acyl-carrier protein] => 3-Oxododecanoyl-[acyl-carrier protein] + acyl carrier protein + CO2 in the cytosol. 3-oxoacyl-[acyl-carrier-protein] synthase (n-C12:0) (EC 2.3.1.41), encoded by SAG0097_RS120795 and (SAG0097_RS120770 or SAG0097_RS114160). MetaNetX MNXR81381.
- 3-Oxododecanoyl-[acyl-carrier protein] + H+ + NADPH <=> (R)-3-Hydroxydodecanoyl-[acyl-carrier protein] + NADP+ in the cytosol. 3-oxoacyl-[acyl-carrier-protein] reductase (n-C12:0) (EC 1.1.1.100), encoded by SAG0097_RS120775 or SAG0097_RS114195. MetaNetX MNXR68184.
- (R)-3-Hydroxydodecanoyl-[acyl-carrier protein] => H2O + trans-Dodec-2-enoyl-[acyl-carrier protein] in the cytosol. 3-hydroxyacyl-[acyl-carrier-protein] dehydratase (n-C12:0) (EC 4.2.1.59), no gene assigned. MetaNetX MNXR68168.
- H+ + NADH + trans-Dodec-2-enoyl-[acyl-carrier protein] => Dodecanoyl-ACP (n-C12:0ACP) + NAD+ in the cytosol. enoyl-[acyl-carrier-protein] reductase (NADH) (n-C12:0) (EC 1.3.1.9), no gene assigned. MetaNetX MNXR68770.
- Dodecanoyl-ACP (n-C12:0ACP) + H+ + Malonyl-[acyl-carrier protein] => 3-Oxotetradecanoyl-[acyl-carrier protein] + acyl carrier protein + CO2 in the cytosol. 3-oxoacyl-[acyl-carrier-protein] synthase (n-C14:0) (EC 2.3.1.41), encoded by (SAG0097_RS120770 or SAG0097_RS114160) and SAG0097_RS120795. MetaNetX MNXR81382.
- 3-Oxotetradecanoyl-[acyl-carrier protein] + H+ + NADPH <=> (R)-3-Hydroxytetradecanoyl-[acyl-carrier protein] + NADP+ in the cytosol. 3-oxoacyl-[acyl-carrier-protein] reductase (n-C14:0) (EC 1.1.1.100), encoded by SAG0097_RS114195 or SAG0097_RS120775. MetaNetX MNXR68185.
- (R)-3-Hydroxytetradecanoyl-[acyl-carrier protein] => H2O + trans-Tetradec-2-enoyl-[acyl-carrier protein] in the cytosol. 3-hydroxyacyl-[acyl-carrier-protein] dehydratase (n-C14:0) (EC 4.2.1.59), no gene assigned. MetaNetX MNXR68170.
- H+ + NADH + trans-Tetradec-2-enoyl-[acyl-carrier protein] => Myristoyl-ACP (n-C14:0ACP) + NAD+ in the cytosol. enoyl-[acyl-carrier-protein] reductase (NADH) (n-C14:0) (EC 1.3.1.9), no gene assigned. MetaNetX MNXR68773.
- H+ + Malonyl-[acyl-carrier protein] + Myristoyl-ACP (n-C14:0ACP) => 3-Oxohexadecanoyl-[acyl-carrier protein] + acyl carrier protein + CO2 in the cytosol. 3-oxoacyl-[acyl-carrier-protein] synthase (n-C16:0) (EC 2.3.1.41), encoded by (SAG0097_RS114160 or SAG0097_RS120770) and SAG0097_RS120795. MetaNetX MNXR81383.
- 3-Oxohexadecanoyl-[acyl-carrier protein] + H+ + NADPH <=> R-3-hydroxypalmitoyl-[acyl-carrier protein] + NADP+ in the cytosol. 3-oxoacyl-[acyl-carrier-protein] reductase (n-C16:0) (EC 1.1.1.100), encoded by SAG0097_RS114195 or SAG0097_RS120775. MetaNetX MNXR68186.
- R-3-hydroxypalmitoyl-[acyl-carrier protein] => H2O + trans-Hexadec-2-enoyl-[acyl-carrier protein] in the cytosol. 3-hydroxyacyl-[acyl-carrier-protein] dehydratase (n-C16:0) (EC 4.2.1.59), no gene assigned. MetaNetX MNXR68172.
- H+ + NADH + trans-Hexadec-2-enoyl-[acyl-carrier protein] => NAD+ + Palmitoyl-ACP (n-C16:0ACP) in the cytosol. enoyl-[acyl-carrier-protein] reductase (NADH) (n-C16:0) (EC 1.3.1.9), no gene assigned. MetaNetX MNXR74372.
- H+ + Malonyl-[acyl-carrier protein] + Palmitoyl-ACP (n-C16:0ACP) => 3-Oxooctadecanoyl-[acyl-carrier protein] + acyl carrier protein + CO2 in the cytosol. 3-oxoacyl-[acyl-carrier-protein] synthase (n-C18:0) (EC 2.3.1.41), encoded by SAG0097_RS120795 and (SAG0097_RS120770 or SAG0097_RS114160). MetaNetX MNXR79893.
- 3-Oxooctadecanoyl-[acyl-carrier protein] + H+ + NADPH <=> (R)-3-Hydroxyoctadecanoyl-[acyl-carrier protein] + NADP+ in the cytosol. 3-oxoacyl-[acyl-carrier-protein] reductase (n-C18:0) (EC 1.1.1.100), encoded by SAG0097_RS114195 or SAG0097_RS120775. MetaNetX MNXR27735.
- (R)-3-Hydroxyoctadecanoyl-[acyl-carrier protein] => H2O + trans-octadec-2-enoyl-[acyl-carrier protein] in the cytosol. 3-hydroxyacyl-[acyl-carrier-protein] dehydratase (n-C18:0) (EC 4.2.1.59), no gene assigned. MetaNetX MNXR27736.
- H+ + NADH + trans-octadec-2-enoyl-[acyl-carrier protein] => NAD+ + Octadecanoyl-ACP (n-C18:0ACP) in the cytosol. enoyl-[acyl-carrier-protein] reductase (NADH) (n-C18:0) (EC 1.3.1.9), no gene assigned. MetaNetX MNXR27738.

Genes: SAG0097_RS114195, SAG0097_RS120775, SAG0097_RS120795, SAG0097_RS120770, SAG0097_RS114160, WP_000667365.1, SAG0097_RS0110940, WP_000168118.1, SAG0097_RS112550

Subsystem: Fatty acid synthesis